777.26 (emmamglass/PATHGENN): Peptidoglycan biosynthesis
Organism: Coxiella burnetii
6 reactions and 9 genes.
The model file names no subsystems; reactions are grouped by the subsystem or pathway that their identifiers have in BiGG, VMH, KEGG or MetaCyc, so a group may be only a fragment of its pathway.
Identifiers like tmai:FVE67_06405 are KEGG genes, often of other species, which seem to stand in for this genome's matching genes.

- Bactoprenyl diphosphate + H2O -> Undecaprenylphosphate + Phosphate + 2 H+ in the cytosol. Undecaprenyl-diphosphate phosphohydrolase (EC 3.6.1.27), encoded by tmai:FVE67_06405 or psed:DM292_00360.
- UDPMurAc(oyl-L-Ala-D-gamma-Glu-L-Lys-D-Ala-D-Ala) + Undecaprenylphosphate <-> MurAc(oyl-L-Ala-D-gamma-Glu-L-Lys-D-Ala-D-Ala)-diphospho- undecaprenol + UMP in the cytosol. Udpmurac(Oyl-L-Ala-D-Gamma-Glu-L-Lys-D-Ala-D-Ala):Undecaprenyl-Phosphate Phospho-N-Acetylmuramoyl-Pentapeptide-Transferase (EC 2.7.8.13), encoded by cbu:CBU_0125.
- Undecaprenylphosphate + UDP-N-acetylmuramoyl-L-alanyl-D-glutamyl-6-carboxy-L-lysyl-D-alanyl- D-alanine <-> UMP + Undecaprenyl-diphospho-N-acetylmuramoyl-L-alanyl-D-glutamyl-meso-2-6-diaminopimeloyl-D-alanyl-D-alanine in the cytosol. Udp-N-Acetylmuramoyl-L-Alanyl-Gamma-D-Glutamyl-Meso-2,6-Diaminopimeloyl-D-Alanyl-D-Alanine:Undecaprenyl-Phosphate Phospho-N-Acetylmuramoyl-Pentapeptide-Transferase (EC 2.7.8.13), encoded by cbu:CBU_0125.
- Undecaprenyl-diphospho-N-acetylmuramoyl-L-alanyl-D-glutamyl-meso-2-6-diaminopimeloyl-D-alanyl-D-alanine + UDP-N-acetylglucosamine <-> Undecaprenyl-diphospho-N-acetylmuramoyl--N-acetylglucosamine-L-ala-D-glu-meso-2-6-diaminopimeloyl-D-ala-D-ala + UDP in the cytosol. Udp-N-Acetyl-D-Glucosamine:Undecaprenyl-Diphospho-N-Acetylmuramoyl-L-Alanyl-Gamma-D-Glutamyl-Meso-2,6-Diaminopimeloyl-D-Alanyl-D-Alanine 4-Beta-N-Acetylglucosaminlytransferase (EC 2.4.1.227), encoded by lxy:O159_16300 or cbu:CBU_0135.
- MurAc(oyl-L-Ala-D-gamma-Glu-L-Lys-D-Ala-D-Ala)-diphospho- undecaprenol + UDP-N-acetylglucosamine <-> Undecaprenyl-diphospho-N-acetylmuramoyl-(N-acetylglucosamine)-L-alanyl-gamma-D-glutamyl-L-lysyl-D-alanyl-D-alanine + UDP in the cytosol. Udp-N-Acetyl-D-Glucosamine:N-Acetyl-Alpha-D-Muramyl(Oyl-L-Ala-Gamma-D-Glu-L-Lys-D-Ala-D-Ala)-Diphosphoundecaprenol 4-Beta-N-Acetylglucosaminlytransferase (EC 2.4.1.227), encoded by lxy:O159_16300 or cbu:CBU_0135.
- UDP-N-acetylmuramoyl-L-alanyl-D-glutamyl-L-lysine + ATP + Ala-Ala <-> UDP-N-acetylmuramoyl-L-alanyl-D-glutamyl-L-lysyl-D-alanyl-D-alanine + ADP + Phosphate + H+ in the cytosol. Udp-N-Acetylmuramoyl-L-Alanyl-D-Glutamyl-L-Lysine:Alanyl-D-Alanine Ligase (Adp-Forming) (EC 6.3.2.10), encoded by cbs:COXBURSA331_A0214 or hmo:HM1_1592 or halk:CUU95_12670 or net:Neut_0908.

Genes: tmai:FVE67_06405, psed:DM292_00360, cbs:COXBURSA331_A0214, hmo:HM1_1592, halk:CUU95_12670, net:Neut_0908, lxy:O159_16300, cbu:CBU_0135, cbu:CBU_0125